Fabibacter (bioasp/seed2lp): Methylglyoxal Metabolism
Organism: Roseivirga pacifica
4 reactions and 4 genes.
The model file names no subsystems; reactions are grouped by the subsystem or pathway that their identifiers have in BiGG, VMH, KEGG or MetaCyc, so a group may be only a fragment of its pathway.

1. Methylglyoxal synthase, EC 4.2.3.3
   Dihydroxyacetone phosphate -> Methylglyoxal + Phosphate  (cytosol)
   Genes: none (spontaneous)

2. Aldose reductase (methylglyoxal), EC 1.1.1.-
   H+ + Methylglyoxal + Nicotinamide adenine dinucleotide phosphate - reduced -> Acetol + Nicotinamide adenine dinucleotide phosphate  (cytosol)
   Genes: WP_090259298.1

3. Lactoylglutathione lyase, EC 4.4.1.5
   Reduced glutathione + Methylglyoxal -> (R)-S-Lactoylglutathione  (cytosol)
   Genes: gloA2 or BMW98_RS16370

4. Hydroxyacylglutathione hydrolase, EC 3.1.2.6
   H2O + (R)-S-Lactoylglutathione -> Reduced glutathione + H+ + D-Lactate  (cytosol)
   Genes: BMW98_RS12280

Genes: WP_090259298.1, BMW98_RS12280, gloA2, BMW98_RS16370